Tetrahydrobiopterin metabolism in Streptococcus mutans KK21
Subsystem of AGORA2 Streptococcus mutans KK21, a genome-scale metabolic model of Streptococcus mutans KK21, version 2.01. It holds 4 reactions and 4 genes.

- 6,7-dihydrobiopterin + H+ + NADH => NAD+ + 5,6,7,8-tetrahydrobiopterin in the cytosol. 6, 7-Dihydropteridine Reductase (EC 1.5.1.34), encoded by D817_RS04110 or D817_RS02570. MetaNetX MNXR97436.
- GTP + H2O => 7,8-dihydroneopterin 3-triphosphate(4-) + Formate + H+ in the cytosol. GTP Cyclohydrolase I (EC 3.5.4.16), encoded by D817_RS05355. Rhea 17476; KEGG R00424; MetaNetX MNXR100453.
- 7,8-dihydroneopterin 3-triphosphate(4-) => 6-pyruvoyl-5,6,7,8-tetrahydropterin + triphosphate(5-) in the cytosol. 6-Pyruvoyltetrahydropterin Synthase (EC 4.2.3.12), encoded by queD [WP_002263290.1]. Rhea 22051; KEGG R04286; MetaNetX MNXR103331.
- 6,7-dihydrobiopterin + H+ + NADPH => NADP+ + 5,6,7,8-tetrahydrobiopterin in the cytosol. NADPH:6, 7-Dihydropteridine Oxidoreductase Ec:1.5.1.34, encoded by D817_RS04110 or D817_RS02570. MetaNetX MNXR105334.